Monobactam biosynthesis - Burkholderia sp. FERM BP-3421
KEGG pathway burf00261
Organism: Burkholderia sp. FERM BP-3421 (Prokaryotes > Bacteria > Betaproteobacteria > Burkholderia)
The steps and any description are KEGG's general ones. This genome's genes are matched to them by orthology.
Only part of this genome's gene assignments is listed here.
Class: Metabolism > Biosynthesis of other secondary metabolites

[Reactions]
- L-Aspartate => 4-Phospho-L-aspartate. ATP + L-Aspartate <=> ADP + 4-Phospho-L-aspartate (R00480, EC 2.7.2.4). Catalysed by aspartate kinase: Bsp3421_004648.
- Sulfate => Adenylyl sulfate. ATP + Sulfate <=> Diphosphate + Adenylyl sulfate (R00529, EC 2.7.7.4). Catalysed by sulfate adenylyltransferase subunit 2: cysD (Bsp3421_005139).
- (2S,4S)-4-Hydroxy-2,3,4,5-tetrahydrodipicolinate => 2,3,4,5-Tetrahydrodipicolinate. 2,3,4,5-Tetrahydrodipicolinate + NAD+ + H2O <=> (2S,4S)-4-Hydroxy-2,3,4,5-tetrahydrodipicolinate + NADH + H+ (R04198, EC 1.17.1.8). Catalysed by 4-hydroxy-tetrahydrodipicolinate reductase: dapB (Bsp3421_006551).
- (2S,4S)-4-Hydroxy-2,3,4,5-tetrahydrodipicolinate => 2,3,4,5-Tetrahydrodipicolinate. 2,3,4,5-Tetrahydrodipicolinate + NADP+ + H2O <=> (2S,4S)-4-Hydroxy-2,3,4,5-tetrahydrodipicolinate + NADPH + H+ (R04199, EC 1.17.1.8). Catalysed by 4-hydroxy-tetrahydrodipicolinate reductase: dapB.

[Other genes on the map]
- asd (Bsp3421_002729): aspartate-semialdehyde dehydrogenase [K00133; EC 1.2.1.11]
